output_orthofinder_from_ec042 (PaulineGHG/aucomana): anaerobic energy metabolism (invertebrates, cytosol)
Organism: an organism or community that the file does not name
4 reactions and 8 genes.

1. alanine racemase, catabolic
   L-alanine <-> D-alanine  (cytosol)
   Genes: (UTI89_C4626) or (UTI89_C1376) or (UTI89_C1810)

2. aspartate aminotransferase
   L-aspartate + 2-oxoglutarate <-> oxaloacetate + L-glutamate  (cytosol)
   Genes: UTI89_C1000

3. NAD-dependent malic enzyme
   (S)-malate + NAD+ <-> oxaloacetate + NADH + H+  (cytosol)
   Genes: (UTI89_C3667) or (UTI89_C1697)

4. pyruvate kinase I
   phosphoenolpyruvate + ADP + H+ -> pyruvate + ATP  (cytosol)
   Genes: (UTI89_C2058) or (UTI89_C1868)

Genes: UTI89_C4626, UTI89_C1376, UTI89_C1810, UTI89_C1000, UTI89_C3667, UTI89_C1697, UTI89_C2058, UTI89_C1868